A KEGG organism pathway
Organism: Geobacillus sp. GHH01 (Prokaryotes > Bacteria > Bacilli > Geobacillus)
Projected from a reference pathway through KEGG orthologs, so not all of it need apply to this organism.

## Reaction sequence 1
1. Pyruvate + Thiamin diphosphate => 2-(alpha-Hydroxyethyl)thiamine diphosphate. Pyruvate + Thiamin diphosphate <=> 2-(alpha-Hydroxyethyl)thiamine diphosphate + CO2 (R00014, EC 1.2.4.1). Catalysed by pyruvate dehydrogenase E1 component subunit alpha: pdhA1 (GHH_c09970), pdhA3 (GHH_c33070); pyruvate dehydrogenase E1 component subunit beta: pdhB1 (GHH_c09980), pdhB3 (GHH_c33060).
2. 2-(alpha-Hydroxyethyl)thiamine diphosphate + Enzyme N6-(lipoyl)lysine <=> [Dihydrolipoyllysine-residue acetyltransferase] S-acetyldihydrolipoyllysine + Thiamin diphosphate (R03270, EC 1.2.4.1). Catalysed by pyruvate dehydrogenase E1 component subunit alpha: pdhA1, pdhA3; pyruvate dehydrogenase E1 component subunit beta: pdhB1, pdhB3.
3. [Dihydrolipoyllysine-residue acetyltransferase] S-acetyldihydrolipoyllysine <=> Acetyl-CoA + Enzyme N6-(dihydrolipoyl)lysine. Acetyl-CoA + Enzyme N6-(dihydrolipoyl)lysine <=> CoA + [Dihydrolipoyllysine-residue acetyltransferase] S-acetyldihydrolipoyllysine (R02569, EC 2.3.1.12). Catalysed by pyruvate dehydrogenase E2 component (dihydrolipoyllysine-residue acetyltransferase): pdhC1 (GHH_c09990), pdhC2 (GHH_c33080).
  Alternative to steps 1-3: Pyruvate => Acetyl-CoA. Pyruvate + CoA + NAD+ <=> Acetyl-CoA + CO2 + NADH + H+ (R00209, EC 1.2.1.104). Catalysed by pyruvate dehydrogenase E1 component subunit alpha: pdhA1, pdhA3; pyruvate dehydrogenase E1 component subunit beta: pdhB1, pdhB3; dihydrolipoyl dehydrogenase: pdhD (GHH_c10000), lpdV (GHH_c24520); pyruvate dehydrogenase E2 component (dihydrolipoyllysine-residue acetyltransferase): pdhC1, pdhC2. Alternatively: 2 Reduced ferredoxin + Acetyl-CoA + CO2 + 2 H+ <=> 2 Oxidized ferredoxin + Pyruvate + CoA (R01196, EC 1.2.7.11). Catalysed by 2-oxoglutarate/2-oxoacid ferredoxin oxidoreductase subunit alpha: korA (GHH_c12260); 2-oxoglutarate/2-oxoacid ferredoxin oxidoreductase subunit beta: korB (GHH_c12270).
4. Enzyme N6-(dihydrolipoyl)lysine <=> Enzyme N6-(lipoyl)lysine. Enzyme N6-(dihydrolipoyl)lysine + NAD+ <=> Enzyme N6-(lipoyl)lysine + NADH + H+ (R07618, EC 1.8.1.4). Catalysed by dihydrolipoyl dehydrogenase: pdhD, lpdV.

## Reaction sequence 2
1. Acetyl-CoA <=> Acetyl phosphate. Acetyl-CoA + Orthophosphate <=> CoA + Acetyl phosphate (R00230, EC 2.3.1.8). Catalysed by phosphate acetyltransferase: pta (GHH_c35110); putative phosphotransacetylase: GHH_c08960.
2. Acetyl phosphate <=> Acetate. ATP + Acetate <=> ADP + Acetyl phosphate (R00315, EC 2.7.2.1). Catalysed by acetate kinase: ackA (GHH_c28620).

## Further reactions
  Oxaloacetate <=> (S)-Malate. (S)-Malate + NAD+ <=> Oxaloacetate + NADH + H+ (R00342, EC 1.1.1.37). Catalysed by malate dehydrogenase: mdh (GHH_c28150).
  Phosphoenolpyruvate => Pyruvate. ATP + Pyruvate <=> ADP + Phosphoenolpyruvate (R00200, EC 2.7.1.40). Catalysed by pyruvate kinase: pyk (GHH_c28200), GHH_c30930.
  Acetyl phosphate => Acetate. Acetyl phosphate + H2O <=> Acetate + Orthophosphate (R00317, EC 3.6.1.7). Catalysed by acylphosphatase: GHH_c04270.
  Acetate <=> Acetyl adenylate. ATP + Acetate <=> Diphosphate + Acetyl adenylate (R00316, EC 6.2.1.1). Catalysed by acetyl-CoA synthetase: acsA2 (GHH_c28420), GHH_c28700, acsA3 (GHH_c28810).
  Acetyl adenylate <=> Acetyl-CoA. Acetyl adenylate + CoA <=> AMP + Acetyl-CoA (R00236, EC 6.2.1.1). Catalysed by acetyl-CoA synthetase: acsA2, GHH_c28700, acsA3.
  Acetyl-CoA => Acetoacetyl-CoA. 2 Acetyl-CoA <=> CoA + Acetoacetyl-CoA (R00238, EC 2.3.1.9). Catalysed by acetyl-CoA C-acetyltransferase: thlA2 (GHH_c16740), thlA3 (GHH_c20420), mmgA (GHH_c34920).
  Acetyl-CoA => (S)-Malate. (S)-Malate + CoA <=> Acetyl-CoA + H2O + Glyoxylate (R00472, EC 2.3.3.9). Catalysed by malate synthase: glcB (GHH_c15510).
  (S)-Malate <=> Pyruvate. (S)-Malate + NAD+ <=> Pyruvate + CO2 + NADH + H+ (R00214, EC 1.1.1.38). Catalysed by malate dehydrogenase (oxaloacetate-decarboxylating): GHH_c14320, ytsJ (GHH_c15520).
  Pyruvate => Oxaloacetate. ATP + Pyruvate + HCO3- <=> ADP + Orthophosphate + Oxaloacetate (R00344, EC 6.4.1.1). Catalysed by pyruvate carboxylase: pycA (GHH_c10170).
  Acetyl-CoA => Malonyl-CoA. ATP + Acetyl-CoA + HCO3- <=> ADP + Orthophosphate + Malonyl-CoA (R00742, EC 6.4.1.2). Catalysed by acetyl-CoA carboxylase, biotin carboxylase subunit: yngH (GHH_c16160), accC (GHH_c24730); acetyl-CoA carboxylase carboxyl transferase subunit alpha: accA (GHH_c28220); acetyl-CoA carboxylase carboxyl transferase subunit beta: accD (GHH_c28230); acetyl-CoA carboxylase biotin carboxyl carrier protein: yngHB (GHH_c16170), accB (GHH_c24740).
  Acetyl-CoA => alpha-Isopropylmalate. alpha-Isopropylmalate + CoA <=> Acetyl-CoA + 3-Methyl-2-oxobutanoic acid + H2O (R01213, EC 2.3.3.13). Catalysed by 2-isopropylmalate synthase: leuA (GHH_c27360).
  (R)-Lactate => Pyruvate. (R)-Lactate + 2 Ferricytochrome c <=> Pyruvate + 2 Ferrocytochrome c + 2 H+ (R00197, EC 1.1.2.4). Catalysed by D-lactate dehydrogenase (cytochrome): GHH_c33050.
  Oxaloacetate <=> Phosphoenolpyruvate. ATP + Oxaloacetate <=> ADP + Phosphoenolpyruvate + CO2 (R00341, EC 4.1.1.49). Catalysed by phosphoenolpyruvate carboxykinase (ATP): pckA (GHH_c29260).
  Phosphoenolpyruvate => Pyruvate. Nucleoside triphosphate + Pyruvate <=> NDP + Phosphoenolpyruvate (R02320, EC 2.7.1.40). Catalysed by pyruvate kinase: pyk, GHH_c30930.
  (S)-Malate <=> Fumarate. (S)-Malate <=> Fumarate + H2O (R01082, EC 4.2.1.2). Catalysed by fumarate hydratase, class I: fumA (GHH_c04430); fumarate hydratase, class II: citG (GHH_c02850).
  (S)-Malate <=> Oxaloacetate. (S)-Malate + FAD <=> Oxaloacetate + FADH2 (R01257, EC 1.1.5.4). Catalysed by malate dehydrogenase (quinone): mqo (GHH_c13790).
  (S)-Lactate <=> Pyruvate. (S)-Lactate + NAD+ <=> Pyruvate + NADH + H+ (R00703, EC 1.1.1.27). Catalysed by L-lactate dehydrogenase: ldh (GHH_c04980).
  Ethanol <=> Acetaldehyde. Ethanol + NADP+ <=> Acetaldehyde + NADPH + H+ (R00746, EC 1.1.1.2). Catalysed by alcohol dehydrogenase (NADP+): adhA (GHH_c02040).
  Acetaldehyde <=> Acetyl-CoA. Acetaldehyde + CoA + NAD+ <=> Acetyl-CoA + NADH + H+ (R00228, EC 1.2.1.10). Catalysed by acetaldehyde dehydrogenase: pheF (GHH_c14830).
  Acetaldehyde <=> Acetate. Acetaldehyde + NAD+ + H2O <=> Acetate + NADH + H+ (R00710, EC 1.2.1.3). Catalysed by aldehyde dehydrogenase (NAD+): aldY (GHH_c14930), gbsA2 (GHH_c20800).
  Acetaldehyde <=> Acetate. Acetaldehyde + NADP+ + H2O <=> Acetate + NADPH + H+ (R00711, EC 1.2.1.-). Catalysed by aldehyde dehydrogenase: acoD (GHH_c32780).
  Ethanol <=> Acetaldehyde. Ethanol + NAD+ <=> Acetaldehyde + NADH + H+ (R00754, EC 1.1.1.1). Catalysed by S-(hydroxymethyl)glutathione dehydrogenase / alcohol dehydrogenase: GHH_c28510.
  (R)-S-Lactoylglutathione => (R)-Lactate. (R)-S-Lactoylglutathione + H2O <=> Glutathione + (R)-Lactate (R01736, EC 3.1.2.6). Catalysed by hydroxyacylglutathione hydrolase: yqgX (GHH_c25160).
  Methylglyoxal <=> (S)-Lactaldehyde. (S)-Lactaldehyde + NADP+ <=> Methylglyoxal + NADPH + H+ (R02260, EC 1.1.1.283). Catalysed by methylglyoxal/glyoxal reductase: ytbE (GHH_c05420).
  (R)-S-Lactoylglutathione <=> Methylglyoxal. (R)-S-Lactoylglutathione <=> Glutathione + Methylglyoxal (R02530, EC 4.4.1.5). Catalysed by lactoylglutathione lyase: ywbC (GHH_c12850).

## Other genes on the map
  yisK (GHH_c06480): putative fumarylacetoacetase [K29029; EC 5.3.2.2]

Name of this pathway: Pyruvate metabolism - Geobacillus sp. GHH01
KEGG pathway ggh00620
Class: Metabolism > Carbohydrate metabolism

## Modules complete in this genome
  Phosphate acetyltransferase-acetate kinase pathway, acetyl-CoA => acetate (M00579)
  Pyruvate oxidation, pyruvate => acetyl-CoA (M00307)
